Organism: Mus musculus
Category: Metabolic

Reactions and transport
1. NADH + Dihydroxyacetone phosphate + Hydrogen Ion => NAD + Glycerol 3-phosphate; enzyme: Glycerol-3-phosphate dehydrogenase [NAD(+)], cytoplasmic (Gpd1)
2. Eicosanoyl-CoA + Glycerol 3-phosphate => Coenzyme A + LPA(20:0/0:0); enzyme: Glycerol-3-phosphate acyltransferase 1, mitochondrial (Gpam)
3. Transport: LPA(20:0/0:0) [Mitochondrial Outer Membrane] => LPA(20:0/0:0) [Endoplasmic Reticulum Membrane]
4. LPA(20:0/0:0) + Dihomo-gamma-Linolenoyl-CoA => Coenzyme A + PA(20:0/20:3(8Z,11Z,14Z)); enzyme: 1-acyl-sn-glycerol-3-phosphate acyltransferase beta (Agpat2)
5. Water + PA(20:0/20:3(8Z,11Z,14Z)) => DG(20:0/20:3(8Z,11Z,14Z)/0:0) + Phosphate; enzyme: Phosphatidate phosphatase LPIN1 (Lpin1)
6. DG(20:0/20:3(8Z,11Z,14Z)/0:0) + Docosanoyl-CoA => Coenzyme A + TG(20:0/20:3(8Z,11Z,14Z)/22:0); enzyme: Diacylglycerol O-acyltransferase 1 (Dgat1)

Linked pathways
Glycolysis via Dihydroxyacetone phosphate

Proteins
Diacylglycerol O-acyltransferase 1 (Dgat1, Q9Z2A7); Glycerol-3-phosphate acyltransferase 1, mitochondrial (Gpam, Q61586); Phosphatidate phosphatase LPIN1 (Lpin1, Q91ZP3); 1-acyl-sn-glycerol-3-phosphate acyltransferase beta (Agpat2, Q8K3K7); Glycerol-3-phosphate dehydrogenase [NAD(+)], cytoplasmic (Gpd1, P13707)

Metabolites
Coenzyme A; DG(20:0/20:3(8Z,11Z,14Z)/0:0); Dihomo-gamma-Linolenoyl-CoA; Dihydroxyacetone phosphate; Docosanoyl-CoA; Eicosanoyl-CoA; Glycerol 3-phosphate; Hydrogen Ion; LPA(20:0/0:0); NAD; NADH; PA(20:0/20:3(8Z,11Z,14Z)); Phosphate; TG(20:0/20:3(8Z,11Z,14Z)/22:0); Water

Description
A triglyceride (TG, triacylglycerol, TAG, or triacylglyceride) is an ester derived from glycerol and three fatty acids. Triglycerides are the main constituents of body fat in humans and other animals, as well as vegetable fat. They are also present in the blood to enable the bidirectional transference of adipose fat and blood glucose from the liver, and are a major component of human skin oils (Wikipedia). De novo biosynthesis of triglycerides is also known as the phosphatidic acid pathway, and it is mainly associated with the liver and adipose tissue. All membrane-localized enzymes are coloured dark green in the image. First, dihydroxyacetone phosphate (or glycerone phosphate) from glycolysis is used by the cytosolic enzyme glycerol-3-phosphate dehydrogenase [NAD(+)] to synthesize sn-glycerol 3-phosphate. Second, the mitochondrial outer membrane enzyme glycerol-3-phosphate acyltransferase esterifies an acyl-group to the sn-1 position of sn-glycerol 3-phosphate to form 1-acyl-sn-glycerol 3-phosphate (lysophosphatidic acid or LPA). The next three steps are localized to the endoplasmic reticulum membrane. The enzyme 1-acyl-sn-glycerol-3-phosphate acyltransferase converts LPA into phosphatidic acid (1,2-diacyl-sn-glycerol 3-phosphate) by esterifying an acyl-group to the sn-2 position of the glycerol backbone. Next, magnesium-dependent phosphatidate phosphatase catalyzes the conversion of phosphatidic acid into diacylglycerol. Last, the enzyme diacylglycerol O-acyltransferase synthesizes triacylglycerol from diacylglycerol and a fatty acyl-CoA.

Pathway: De Novo Triacylglycerol Biosynthesis TG(20:0/20:3(8Z,11Z,14Z)/22:0) (SMP0067500, PW068510)